Cardiolipin Biosynthesis CL(8:0/13:0/i-18:0/24:0) (SMP0671246)

Organism: Rattus norvegicus
Category: Metabolite Pathway / Metabolic
Propagated by homology from SMP0228784

Summary:
Cardiolipin (CL) is an important component of the inner mitochondrial membrane where it constitutes about 20% of the total lipid composition. It is essential for the optimal function of numerous enzymes that are involved in mitochondrial energy metabolism (Wikipedia). Cardiolipin biosynthesis occurs mainly in the mitochondria, but there also exists an alternative synthesis route for CDP-diacylglycerol that takes place in the endoplasmic reticulum. This second route may supplement this pathway. All membrane-localized enzymes are coloured dark green in the image. First, dihydroxyacetone phosphate (or glycerone phosphate) from glycolysis is used by the cytosolic enzyme glycerol-3-phosphate dehydrogenase [NAD(+)] to synthesize sn-glycerol 3-phosphate. Second, the mitochondrial outer membrane enzyme glycerol-3-phosphate acyltransferase esterifies an acyl-group to the sn-1 position of sn-glycerol 3-phosphate to form 1-acyl-sn-glycerol 3-phosphate (lysophosphatidic acid or LPA). Third, the enzyme 1-acyl-sn-glycerol-3-phosphate acyltransferase converts LPA into phosphatidic acid (PA or 1,2-diacyl-sn-glycerol 3-phosphate) by esterifying an acyl-group to the sn-2 position of the glycerol backbone. PA is then transferred to the inner mitochondrial membrane to continue cardiolipin synthesis. Fourth, magnesium-dependent phosphatidate cytidylyltransferase catalyzes the conversion of PA into CDP-diacylglycerol. Fifth, CDP-diacylglycerol--glycerol-3-phosphate 3-phosphatidyltransferase synthesizes phosphatidylglycerophosphate (PGP). Sixth, phosphatidylglycerophosphatase and protein-tyrosine phosphatase dephosphorylates PGP to form phosphatidylglycerol (PG). Last, cardiolipin synthase catalyzes the synthesis of cardiolipin by transferring a phosphatidyl group from a second CDP-diacylglycerol to PG. It requires a divalent metal cation cofactor.

References:
PMID 15057822, PMID 22673903, PMID 15489334, PMID 15632090